One subsystem of EMBL GEMs Staphylococcus succinus 14BME20, a genome-scale metabolic model of Staphylococcus succinus 14BME20: 16 reactions and 9 genes.
The model file names no subsystems; reactions are grouped by the subsystem or pathway that their identifiers have in BiGG, VMH, KEGG or MetaCyc, so a group may be only a fragment of its pathway.

1. 3-hydroxyisobutyryl-CoA hydrolase, EC 3.1.2.4
   H2O + (S)-3-Hydroxyisobutyryl-CoA => CoA + H+ + 3-Hydroxy-2-methylpropanoate  (cytosol)

2. Acetolactate synthase, EC 2.2.1.6
   H+ + 2 Pyruvate => (S)-2-Acetolactate + CO2  (cytosol)

3. Acyl CoA dehydrogenase  isobutyryl CoA, EC 1.3.99.2
   O2 + 2 Isobutyryl-CoA => 2 H2O + 2 2-Methylprop-2-enoyl-CoA  (cytosol)

4. Dihydroxy-acid dehydratase (2,3-dihydroxy-3-methylbutanoate), EC 4.2.1.9
   (R)-2,3-Dihydroxy-3-methylbutanoate => 3-Methyl-2-oxobutanoate + H2O  (cytosol)
   Genes: WP_073504057.1 or WP_073505061.1

5. 2-isopropylmalate synthase, EC 2.3.3.13
   3-Methyl-2-oxobutanoate + Acetyl-CoA + H2O => 3-Carboxy-3-hydroxy-4-methylpentanoate + CoA + H+  (cytosol)
   Genes: WP_073504055.1

6. 2-isopropylmalate hydratase, EC 4.2.1.33
   2-Isopropylmaleate + H2O <=> 3-Carboxy-3-hydroxy-4-methylpentanoate  (cytosol)
   Genes: WP_069824765.1 and WP_073504053.1

7. Valine transaminase, EC 2.6.1.6
   2-Oxoglutarate + L-Valine <=> 3-Methyl-2-oxobutanoate + L-Glutamate  (cytosol)
   Genes: PYW31_RS11170 [WP_046837740_1]

8. Isoleucine transaminase, EC 2.6.1.42
   2-Oxoglutarate + L-Isoleucine <=> (S)-3-Methyl-2-oxopentanoate + L-Glutamate  (cytosol)
   Genes: PYW31_RS11170 [WP_046837740_1]

9. Leucine transaminase, EC 2.6.1.67
   2-Oxoglutarate + L-Leucine <=> 4-Methyl-2-oxopentanoate + L-Glutamate  (cytosol)
   Genes: PYW31_RS11170 [WP_046837740_1]

10. 3-isopropylmalate dehydrogenase, EC 1.1.1.85
   3-Carboxy-2-hydroxy-4-methylpentanoate + NAD+ => 3-Carboxy-4-methyl-2-oxopentanoate + H+ + NADH  (cytosol)
   Genes: WP_073504054.1

11. 2-Oxo-4-methyl-3-carboxypentanoate decarboxylation, EC 1.1.1.85
   3-Carboxy-4-methyl-2-oxopentanoate + H+ => 4-Methyl-2-oxopentanoate + CO2  (cytosol)
   Genes: WP_073504054.1 (can also be spontaneous)

12. 3-isopropylmalate dehydratase, EC 4.2.1.33
   3-Carboxy-2-hydroxy-4-methylpentanoate <=> 2-Isopropylmaleate + H2O  (cytosol)
   Genes: WP_069824765.1 and WP_073504053.1

13. L-threonine deaminase, EC 4.3.1.19
   L-Threonine => 2-Oxobutanoate + Ammonium  (cytosol)
   Genes: WP_073504052.1

14. 2-aceto-2-hydroxybutanoate synthase, EC 2.2.1.6
   2-Oxobutanoate + H+ + Pyruvate => (S)-2-Aceto-2-hydroxybutanoate + CO2  (cytosol)

15. Ketol-acid reductoisomerase (2-Acetolactate), EC 1.1.1.86
   (S)-2-Aceto-2-hydroxybutanoate + H+ + NADPH <=> (R)-2,3-Dihydroxy-3-methylpentanoate + NADP+  (cytosol)
   Genes: ilvC [WP_046838148_1]

16. Dihydroxy-acid dehydratase (2,3-dihydroxy-3-methylpentanoate), EC 4.2.1.9
   (R)-2,3-Dihydroxy-3-methylpentanoate => (S)-3-Methyl-2-oxopentanoate + H2O  (cytosol)
   Genes: WP_073504057.1 or WP_073505061.1

Subsystem: Valine, leucine, and isoleucine metabolism